One subsystem of GEM_coregenes_L_fermentum__in_MRS (Wannesvb/2025_GEMS_syncom_vagina), a genome-scale metabolic model of an organism or community that the file does not name: 4 reactions and 4 genes.
The model file names no subsystems; reactions are grouped by the subsystem or pathway that their identifiers have in BiGG, VMH, KEGG or MetaCyc, so a group may be only a fragment of its pathway.

- Coenzyme A + R Mevalonate + 2 Nicotinamide adenine dinucleotide phosphate ⇌ 2 H+ + Hydroxymethylglutaryl CoA + 2 Nicotinamide adenine dinucleotide phosphate - reduced in the cytosol. Hydroxymethylglutaryl CoA reductase (EC 1.1.1.34), encoded by GCF_030845215_1_ASM3084521v1_protein_faa_WP_024500671_1.
- ATP + R Mevalonate → R 5 Phosphomevalonate + ADP + H+ in the cytosol. Mevalonate kinase  atp (EC 2.7.1.36), encoded by GCF_008802915_1_ASM880291v1_protein_faa_WP_003683265_1.
- R 5 Phosphomevalonate + ATP → R 5 Diphosphomevalonate + ADP in the cytosol. Phosphomevalonate kinase (EC 2.7.4.2), encoded by GCF_030939205_1_ASM3093920v1_protein_faa_WP_023465784_1.
- R 5 Diphosphomevalonate + ATP → ADP + CO2 + Isopentenyl diphosphate + Phosphate in the cytosol. Diphosphomevalonate decarboxylase (EC 4.1.1.33), encoded by GCF_024054255_2_ASM2405425v2_protein_faa_WP_104878296_1.

Subsystem: Sterol Biosynthesis